KBase model GCF_001499655.1: Peptidoglycan biosynthesis
Organism: Candidatus Protochlamydia naegleriophila
5 reactions and 3 genes.
The model file names no subsystems; reactions are grouped by the subsystem or pathway that their identifiers have in BiGG, VMH, KEGG or MetaCyc, so a group may be only a fragment of its pathway.

1. Undecaprenyl-diphosphate phosphohydrolase, EC 3.6.1.27
   H2O + Bactoprenyl diphosphate → Phosphate + 2 H+ + Undecaprenylphosphate  (cytosol)
   Genes: PNK_RS09370
   KEGG R05627

2. UDPMurAc(oyl-L-Ala-D-gamma-Glu-L-Lys-D-Ala-D-Ala):undecaprenyl-phosphate phospho-N-acetylmuramoyl-pentapeptide-transferase, EC 2.7.8.13
   Undecaprenylphosphate + UDPMurAc(oyl-L-Ala-D-gamma-Glu-L-Lys-D-Ala-D-Ala) ⇌ UMP + MurAc(oyl-L-Ala-D-gamma-Glu-L-Lys-D-Ala-D-Ala)-diphospho- undecaprenol  (cytosol)
   Genes: PNK_RS03050
   KEGG R05629

3. UDP-N-acetylmuramoyl-L-alanyl-gamma-D-glutamyl-meso-2,6-diaminopimeloyl-D-alanyl-D-alanine:undecaprenyl-phosphate phospho-N-acetylmuramoyl-pentapeptide-transferase, EC 2.7.8.13
   Undecaprenylphosphate + UDP-N-acetylmuramoyl-L-alanyl-D-glutamyl-6-carboxy-L-lysyl-D-alanyl- D-alanine ⇌ UMP + Undecaprenyl-diphospho-N-acetylmuramoyl-L-alanyl-D-glutamyl-meso-2-6-diaminopimeloyl-D-alanyl-D-alanine  (cytosol)
   Genes: PNK_RS03050
   KEGG R05630

4. UDP-N-acetyl-D-glucosamine:undecaprenyl-diphospho-N-acetylmuramoyl-L-alanyl-gamma-D-glutamyl-meso-2,6-diaminopimeloyl-D-alanyl-D-alanine 4-beta-N-acetylglucosaminlytransferase, EC 2.4.1.227
   UDP-N-acetylglucosamine + Undecaprenyl-diphospho-N-acetylmuramoyl-L-alanyl-D-glutamyl-meso-2-6-diaminopimeloyl-D-alanyl-D-alanine ⇌ UDP + Undecaprenyl-diphospho-N-acetylmuramoyl--N-acetylglucosamine-L-ala-D-glu-meso-2-6-diaminopimeloyl-D-ala-D-ala  (cytosol)
   Genes: PNK_RS03070
   KEGG R05032

5. UDP-N-acetyl-D-glucosamine:N-acetyl-alpha-D-muramyl(oyl-L-Ala-gamma-D-Glu-L-Lys-D-Ala-D-Ala)-diphosphoundecaprenol 4-beta-N-acetylglucosaminlytransferase, EC 2.4.1.227
   UDP-N-acetylglucosamine + MurAc(oyl-L-Ala-D-gamma-Glu-L-Lys-D-Ala-D-Ala)-diphospho- undecaprenol ⇌ UDP + Undecaprenyl-diphospho-N-acetylmuramoyl-(N-acetylglucosamine)-L-alanyl-gamma-D-glutamyl-L-lysyl-D-alanyl-D-alanine  (cytosol)
   Genes: PNK_RS03070
   KEGG R05662

Genes: PNK_RS03070, PNK_RS03050, PNK_RS09370